One subsystem of BPE_RA1 (Devlin-Moyer/macaw), a genome-scale metabolic model of an organism or community that the file does not name: 17 reactions and 18 genes.

1. L-tyrosine:2-oxoglutarate aminotransferase, EC 2.6.1.1, 2.6.1.5, 2.6.1.9, 2.6.1.57
   2-Oxoglutarate + L-Tyrosine <-> L-Glutamate + 3-(4-Hydroxyphenyl)pyruvate  (system)
   Genes: BP1185 or BP1062 or BP1795 or BP2858 or BP2194 or BP3769

2. 4-Hydroxyphenylpyruvate:oxygen oxidoreductase (hydroxylating,decarboxylating), EC 1.13.11.27
   Oxygen + 3-(4-Hydroxyphenyl)pyruvate <-> CO2 + Homogentisate  (system)
   Genes: BP3040

3. 4-Hydroxybenzoyl-CoA hydrolase, EC 3.1.2.23
   H2O + 4-Hydroxybenzoyl-CoA <-> CoA + 4-Hydroxybenzoate  (system)
   Genes: BP0312

4. chorismate pyruvate-lyase (4-hydroxybenzoate-forming), EC 4.1.3.40
   Pyruvate + 4-Hydroxybenzoate <-> Chorismate  (system)
   Genes: BP0981

5. all-trans-octaprenyl-diphosphate:4-hydroxybenzoate 3-octaprenyltransferase, EC 2.5.1.39
   4-Hydroxybenzoate + all-trans-Octaprenyl diphosphate <-> Diphosphate + 3-Octaprenyl-4-hydroxybenzoate  (system)
   Genes: BP3684

6. 3-octaprenyl-4-hydroxybenzoate carboxy-lyase, EC 4.1.1.98
   3-Octaprenyl-4-hydroxybenzoate <-> CO2 + 2-Octaprenylphenol  (system)
   Genes: BP1060 or BP0681

7. rxn03394, EC 1.14.13.-
   NADPH + Oxygen + H+ + 2-Octaprenylphenol <-> H2O + NADP+ + 2-Octaprenyl-6-hydroxyphenol  (system)
   Genes: BP3269

8. S-adenosyl-L-methionine:3-(all-trans-octaprenyl)benzene-1,2-diol 2-O-methyltransferase, EC 2.1.1.222
   S-Adenosyl-L-methionine + 2-Octaprenyl-6-hydroxyphenol <-> S-Adenosyl-L-homocysteine + 2-Octaprenyl-6-methoxyphenol  (system)
   Genes: BP0942

9. R04990, EC 2.1.1.201
   S-Adenosyl-L-methionine + 2-Octaprenyl-6-methoxy-1,4-benzoquinone <-> S-Adenosyl-L-homocysteine + 2-Octaprenyl-3-methyl-6-methoxy-1,4-benzoquinone  (system)
   Genes: BP0161

10. S-adenosyl-L-methione:demethylmenaquinone methyltransferase, EC 2.1.1.163
   S-Adenosyl-L-methionine + 2-Demethylmenaquinone <-> S-Adenosyl-L-homocysteine + Menaquinone  (system)
   Genes: BP0161

11. 3-demethylubiquinone-9 3-o-methyltransferase, EC 2.1.1.64
   S-Adenosyl-L-methionine + 2-Octaprenyl-3-methyl-5-hydroxy-6-methoxy-1,4-benzoquinone <-> S-Adenosyl-L-homocysteine + Ubiquinone-8  (system)
   Genes: BP0942

12. rxn04674, EC 2.1.1.163
   S-Adenosyl-L-methionine + 2-Phytyl-1,4-naphthoquinone <-> S-Adenosyl-L-homocysteine + Phylloquinone  (system)
   Genes: BP0161

13. rxn03396, EC 1.14.13.-
   NADPH + Oxygen + 2-Octaprenyl-6-methoxyphenol <-> H2O + NADP+ + 2-Octaprenyl-6-methoxy-1,4-benzoquinone  (system)
   Genes: BP3269 or BP3413

14. all-trans-hexaprenyl diphosphate:4-hydroxybenzoate hexaprenyltransferase, EC 2.5.1.39
   4-Hydroxybenzoate + all-trans-Hexaprenyl diphosphate <-> Diphosphate + 3-Hexaprenyl-4-hydroxybenzoate  (system)
   Genes: BP3684

15. solanesyl-diphosphate:4-hydroxybenzoate nonaprenyltransferase, EC 2.5.1.39
   4-Hydroxybenzoate + all-trans-Nonaprenyl diphosphate <-> Diphosphate + 3-Nonaprenyl-4-hydroxybenzoate  (system)
   Genes: BP3684

16. O-Succinylbenzoate:CoA ligase (AMP-forming), EC 6.2.1.26
   ATP + CoA + 2-Succinylbenzoate <-> Diphosphate + AMP + 2-Succinylbenzoyl-CoA  (system)
   Genes: BP0778

17. rxn03392, EC 1.14.13.-
   NADPH + Oxygen + H+ + 2-Hexaprenyl-3-methyl-6-methoxy-1,4-benzoquinone <-> H2O + NADP+ + 2-Hexaprenyl-3-methyl-5-hydroxy-6-methoxy-1,4-benzoquinone  (system)
   Genes: BP3152

Genes: BP1185, BP1062, BP1795, BP2858, BP2194, BP3769, BP0312, BP0981, BP3040, BP0778, BP3152, BP1060, BP0681, BP3269, BP0942, BP3413, BP0161, BP3684

Subsystem: Ubiquinone and other terpenoid-quinone biosynthesis